RNA degradation - Paenarthrobacter sp. NyZ202
KEGG pathway pany03018
Organism: Paenarthrobacter sp. NyZ202 (Prokaryotes > Bacteria > Actinomycetota > Paenarthrobacter)
Derived from the reference map by orthology, which does not show that the pathway is active here.
Only part of this genome's gene assignments is listed here.
Class: Genetic Information Processing > Folding, sorting and degradation

The correct processing, quality control and turnover of cellular RNA molecules are critical to many aspects in the expression of genetic information. In eukaryotes, two major pathways of mRNA decay exist and both pathways are initiated by poly(A) shortening of the mRNA. In the 5' to 3' pathway, this is followed by decapping which then permits the 5' to 3' exonucleolytic degradation of transcripts. In the 3' to 5' pathway, the exosome, a large multisubunit complex, plays a key role. The exosome exists in archaeal cells, too. In bacteria, endoribonuclease E, a key enzyme involved in RNA decay and processing, organizes a protein complex called degradosome. RNase E or R interacts with the phosphate-dependent exoribonuclease polynucleotide phosphorylase, DEAD-box helicases, and additional factors in the RNA-degrading complex.

Genes:
eno (ACPFL9_06335): enolase 1/2/3 [K01689; EC 4.2.1.11]
rho (ACPFL9_13335): transcription termination factor Rho [K03628]
dnaK (ACPFL9_18055): molecular chaperone DnaK [K04043]
groL (ACPFL9_04945): chaperonin GroEL [K04077; EC 5.6.1.7]
groL (ACPFL9_14650): chaperonin GroEL [K04077; EC 5.6.1.7]
ppk2 (ACPFL9_20560): polyphosphate kinase [K22468; EC 2.7.4.34]
